# De Novo Triacylglycerol Biosynthesis TG(16:1(9Z)/20:2(11Z,14Z)/18:4(6Z,9Z,12Z,15Z)) (PW160988)

Organism: Bos taurus
Category: Metabolic
Propagated by homology from PW033771

## Summary
A triglyceride (TG, triacylglycerol, TAG, or triacylglyceride) is an ester derived from glycerol and three fatty acids. Triglycerides are the main constituents of body fat in humans and other animals, as well as vegetable fat. They are also present in the blood to enable the bidirectional transference of adipose fat and blood glucose from the liver, and are a major component of human skin oils. (Wikipedia) De novo biosynthesis of triglycerides is also known as the phosphatidic acid pathway, and it is mainly associated with the liver and adipose tissue. All membrane-localized enzymes are coloured dark green in the image. First, dihydroxyacetone phosphate (or glycerone phosphate) from glycolysis is used by the cytosolic enzyme glycerol-3-phosphate dehydrogenase [NAD(+)] to synthesize sn-glycerol 3-phosphate. Second, the mitochondrial outer membrane enzyme glycerol-3-phosphate acyltransferase esterifies an acyl-group to the sn-1 position of sn-glycerol 3-phosphate to form 1-acyl-sn-glycerol 3-phosphate (lysophosphatidic acid or LPA). The next three steps are localized to the endoplasmic reticulum membrane. The enzyme 1-acyl-sn-glycerol-3-phosphate acyltransferase converts LPA into phosphatidic acid (1,2-diacyl-sn-glycerol 3-phosphate) by esterifying an acyl-group to the sn-2 position of the glycerol backbone. Next, magnesium-dependent phosphatidate phosphatase catalyzes the conversion of phosphatidic acid into diacylglycerol. Last, the enzyme diacylglycerol O-acyltransferase synthesizes triacylglycerol from diacylglycerol and a fatty acyl-CoA.

## Proteins
Glycerol-3-phosphate dehydrogenase [NAD(+)], cytoplasmic (GPD1, Q5EA88)

## Metabolites
Coenzyme A; DG(16:1(9Z)/20:2(11Z,14Z)/0:0); Dihydroxyacetone phosphate; Eicosadienoyl-CoA; Glycerol 3-phosphate; Hydrogen Ion; LysoPA(16:1(9Z)/0:0); NAD; NADH; PA(16:1(9Z)/20:2(11Z,14Z)); Palmitoleyl-CoA; Phosphate; Stearidonoyl-CoA; TG(16:1(9Z)/20:2(11Z,14Z)/18:4(6Z,9Z,12Z,15Z)); Water

## Reactions among these elements
1. Dihydroxyacetone phosphate + NADH => Glycerol 3-phosphate + NAD; catalyst: Glycerol-3-phosphate dehydrogenase [NAD(+)], cytoplasmic (GPD1)
2. Palmitoleyl-CoA + Glycerol 3-phosphate => Coenzyme A + LysoPA(16:1(9Z)/0:0); catalyst: Glycerol-3-phosphate acyltransferase (GNPAT), glycerol-3-phosphate acyltransferase
3. LysoPA(16:1(9Z)/0:0) + Eicosadienoyl-CoA => Coenzyme A + PA(16:1(9Z)/20:2(11Z,14Z)); catalyst: 1-Acyl-sn-glycerol-3-phosphate acyltransferase (AGPAT1)
4. PA(16:1(9Z)/20:2(11Z,14Z)) + Water => DG(16:1(9Z)/20:2(11Z,14Z)/0:0) + Phosphate; catalyst: Phosphatidate phosphatase
5. DG(16:1(9Z)/20:2(11Z,14Z)/0:0) + Stearidonoyl-CoA => TG(16:1(9Z)/20:2(11Z,14Z)/18:4(6Z,9Z,12Z,15Z)) + Coenzyme A; catalyst: Diacylglycerol O-acyltransferase